Prostaglandin biosynthesis in Homo sapiens
Subsystem of blankName (saracardoso/Metabolic_Models), a genome-scale metabolic model of Homo sapiens. It holds 61 reactions and 39 genes.

1. MAR01305, EC 1.14.99.1
   arachidonate + 2 O2 => prostaglandin G2  (endoplasmic reticulum)
   Genes: PTGS2 or PTGS1
   Evidence: PMID 4521806, 4776443 Closed in the default model.

2. MAR01307, EC 1.14.99.1
   2 H+ + prostaglandin G2 => H2O + prostaglandin H2  (endoplasmic reticulum)
   Genes: PTGS2 or PTGS1
   Evidence: PMID 4514999 Closed in the default model.

3. MAR01308, EC 5.3.99.4
   prostaglandin H2 => prostaglandin I2  (endoplasmic reticulum)
   Genes: PTGIS
   Evidence: PMID 15115769 Closed in the default model.

4. MAR01313, EC 5.3.99.5
   prostaglandin H2 => thromboxane A2  (endoplasmic reticulum)
   Genes: TBXAS1
   Evidence: PMID 7925341, 11465543 Closed in the default model.

5. MAR01315
   H2O + thromboxane A2 => thromboxane B2  (endoplasmic reticulum) Closed in the default model.

6. MAR01310
   6-oxo-prostaglandin F1alpha => H2O + prostaglandin I2  (endoplasmic reticulum)
   Evidence: PMID 10534257 Closed in the default model.

7. NAD Dependent 11-Hydroxythromboxane B2 Dehydrogenase
   11-dehydro-thromboxane B2 + H+ + NADH <=> NAD+ + thromboxane B2  (cytosol)

8. MAR01319
   6-oxo-prostaglandin E1 + H+ + NADH <=> 6-oxo-prostaglandin F1alpha + NAD+  (cytosol)

9. MAR01318
   6-oxo-prostaglandin F1alpha => H2O + prostaglandin I2  (cytosol) Closed in the default model.

10. MAR01320
   6-oxo-prostaglandin F1alpha + 2 H+ + 2 NADH <=> H2O + 2 NAD+ + prostaglandin F1alpha  (cytosol)

11. MAR01321, EC 4.2.1.-
   H2O + prostaglandin A2 <=> prostaglandin E2  (cytosol)
   Genes: RPP14 or SCARF2
   Evidence: PMID 10200320, 234423

12. MAR01324
   H2O + prostaglandin B2 <=> prostaglandin E2  (cytosol)
   Evidence: PMID 11447235

13. MAR01341, EC 3.1.-.-
   H2O + prostaglandin-PGE2-glyceryl ester <=> glycerol + H+ + prostaglandin E2  (cytosol)
   Evidence: PMID 11447235

14. MAR01342, EC 3.1.-.-
   H2O + prostaglandin-PGE2-1-glyceryl ester <=> glycerol + H+ + prostaglandin E2  (cytosol)
   Evidence: PMID 11447235

15. MAR01343, EC 3.1.-.-
   H2O + prostaglandin-PGE2-3-glyceryl ester <=> glycerol + H+ + prostaglandin E2  (cytosol)
   Evidence: PMID 11447235

16. MAR01347, EC 3.5.1.99
   2-arachidonoylglycerol + H2O <=> arachidonate + glycerol + H+  (cytosol)
   Genes: FAAH
   Evidence: PMID 12023533, 11585048

17. MAR01346, EC 3.5.1.99
   arachidonate + ethanolamine => anandamide + H2O  (cytosol)
   Genes: FAAH
   Evidence: PMID 11585048, 12023533, 12060782, 11585048

18. MAR01364
   arachidonate + O2- => 12-peroxy-(5Z,8Z,10E,14Z)-eicosatetraenoate + H+  (cytosol)
   Evidence: PMID 2123555

19. MAR01365
   12-peroxy-(5Z,8Z,10E,14Z)-eicosatetraenoate + ascorbate + O2 => 11,15-cyclo-12,14-cycloperoxy-8-hydroperoxy-(5Z,9E)-eicosadienoate + monodehydroascorbate  (cytosol)
   Evidence: PMID 2123555

20. MAR01366
   11,15-cyclo-12,14-cycloperoxy-8-hydroperoxy-(5Z,9E)-eicosadienoate + 4 H+ <=> 11,15-cyclo-8,12,14-trihydroxy-(5Z,9E)-eicosadienoic acid + H2O  (cytosol)
   Evidence: PMID 2123555

21. MAR01322, EC 5.3.-.-
   prostaglandin A2 => prostaglandin C2  (cytosol)
   Evidence: PMID 234423 Closed in the default model.

22. MAR01323, EC 5.3.3.9
   prostaglandin B2 => prostaglandin C2  (cytosol)
   Evidence: PMID 234423 Closed in the default model.

23. MAR01328
   15-keto-prostaglandin F2alpha + H+ + NADH <=> NAD+ + prostaglandin F2alpha  (cytosol)

24. MAR01325, EC 1.1.1.188
   NAD+ + prostaglandin F2alpha => H+ + NADH + prostaglandin H2  (cytosol)
   Genes: AKR1C3 Closed in the default model.

25. MAR01312, EC 5.3.99.3
   prostaglandin H2 => prostaglandin E2  (cytosol)
   Genes: PTGES3 or PTGES2 or PTGES
   Evidence: PMID 10922363 Closed in the default model.

26. MAR01330, EC 5.3.99.2
   prostaglandin H2 => prostaglandin D2  (cytosol)
   Genes: PTGDS or HPGDS Closed in the default model.

27. MAR01329, EC 1.1.1.188
   H+ + NADPH + prostaglandin D2 => NADP+ + prostaglandin F2alpha  (cytosol)
   Genes: AKR1C3 Closed in the default model.

28. MAR01326, EC 1.1.1.188
   NADP+ + prostaglandin F2alpha => H+ + NADPH + prostaglandin H2  (cytosol)
   Genes: AKR1C3
   Evidence: PMID 12543809, 7948008 Closed in the default model.

29. MAR01327, EC 1.1.1.184, 1.1.1.189
   NADP+ + prostaglandin F2alpha => H+ + NADPH + prostaglandin E2  (cytosol)
   Genes: DHRS4 or CBR1 or CBR3 or AKR1C3 Closed in the default model.

30. MAR01334
   15-deoxy-PGD2 + H2O <=> prostaglandin D2  (cytosol)
   Evidence: PMID 8521498, 11786541

31. MAR01336
   15-dehydro-prostaglandin D2 + H+ + NADPH <=> NADP+ + prostaglandin D2  (cytosol)

32. MAR01338
   15-deoxy-delta-12,14-PGD2 + H2O <=> prostaglandin D2  (cytosol)

33. MAR01383
   9-deoxy-delta12-PGD2 + H2O <=> 2 H+ + prostaglandin D2  (cytosol)
   Evidence: PMID 9755286

34. MAR01333
   H2O + prostaglandin J2 <=> prostaglandin D2  (endoplasmic reticulum)
   Evidence: PMID 9755286, 10200320, 10200320, 11786541, 8521498, 8521498, 11786541

35. MAR01335
   delta-12-prostaglandin J2 + H2O => prostaglandin D2  (endoplasmic reticulum)
   Evidence: PMID 9755286 Closed in the default model.

36. MAR01337
   13,14-dihydro-15-keto-PGD2 <=> 15-dehydro-prostaglandin D2 + 2 H+  (cytosol)

37. MAR01339, EC 5.3.99.5
   12(S)-HHT + H+ + malonic-dialdehyde => prostaglandin H2  (cytosol)
   Genes: TBXAS1
   Evidence: PMID 6812567, 6440597, 11097184, 6440597 Closed in the default model.

38. MAR01344, EC 1.1.1.141
   15-oxo-prostaglandin E2-glyceryl ester + H+ + NADPH <=> NADP+ + prostaglandin-PGE2-glyceryl ester  (cytosol)
   Genes: HPGD

39. MAR01345
   H2O + prostaglandin-PGB2-glyceryl ester <=> prostaglandin-PGE2-glyceryl ester  (cytosol)
   Evidence: PMID 11447235

40. MAR01350, EC 1.14.99.1
   2-arachidonoylglycerol + O2 => 12-hydroperoxyeicosatetraenoate-glyceryl-ester  (cytosol)
   Genes: PTGS2 or PTGS1
   Evidence: PMID 12244105

41. MAR01370, EC 2.5.1.18
   GSH + prostaglandin A2 <=> S-(PGA2)-glutathione  (cytosol)
   Genes: MGST1 or GSTO2 or GSTP1 or MGST2 or GSTT2 or GSTZ1 or GSTT2B or GSTM1 or GSTM5 or GSTM3 or MGST3 or PTGES or GSTO1 or HPGDS or GSTM4 or GSTA4 or GSTA3 or GSTA5 or GSTK1 or GSTM2 or GSTA1 or GSTA2
   Evidence: PMID 9755286

42. MAR01374
   15-deoxy-delta-12,14-PGJ2 + H2O <=> delta-12-prostaglandin J2  (cytosol)

43. MAR01373
   delta-12-prostaglandin J2 <=> prostaglandin J2  (cytosol)

44. MAR01332
   H2O + prostaglandin J2 => prostaglandin D2  (cytosol)
   Evidence: PMID 9755286, 10200320, 10200320, 11786541, 8521498, 8521498, 11786541 Closed in the default model.

45. MAR01367, EC 1.1.1.188, 2.5.1.18
   GSH + prostaglandin J2 <=> S-(PGJ2)-glutathione  (cytosol)
   Genes: MGST1 or GSTO2 or GSTP1 or MGST2 or GSTT2 or GSTZ1 or GSTT2B or GSTM1 or GSTM5 or GSTM3 or MGST3 or PTGES or GSTO1 or HPGDS or GSTM4 or GSTA4 or GSTA3 or GSTA5 or AKR1C3 or GSTK1 or GSTM2 or GSTA1 or GSTA2
   Evidence: PMID 9755286, 9755286

46. MAR01375
   15-deoxy-prostaglandin J2 + H2O <=> prostaglandin J2  (cytosol)
   Evidence: PMID 10200320, 8521498, 11786541

47. MAR01379, EC 2.5.1.18
   delta-12-prostaglandin J2 + GSH <=> S-(9-deoxy-delta9,12-PGD2)-glutathione  (cytosol)
   Genes: MGST1 or GSTO2 or GSTP1 or MGST2 or GSTT2 or GSTZ1 or GSTT2B or GSTM1 or GSTM5 or GSTM3 or MGST3 or PTGES or GSTO1 or HPGDS or GSTM4 or GSTA4 or GSTA3 or GSTA5 or GSTK1 or GSTM2 or GSTA1 or GSTA2
   Evidence: PMID 9755286

48. MAR01382, EC 1.1.1.188
   H+ + NADPH + S-(9-deoxy-delta9,12-PGD2)-glutathione <=> NADP+ + S-(11-OH-9-deoxy-delta9,12-PGD2)-glutathione  (cytosol)
   Genes: AKR1C3
   Evidence: PMID 9755286

49. MAR01376
   15-deoxy-prostaglandin J2 + H2O => delta-12-prostaglandin J2  (cytosol)
   Evidence: PMID 11786541, 8521498, 11786541, 8521498 Closed in the default model.

50. MAR01384, EC 2.5.1.18
   9-deoxy-delta12-PGD2 + GSH <=> S-(9-deoxy-delta12-PGD2)-glutathione  (cytosol)
   Genes: MGST1 or GSTO2 or GSTP1 or MGST2 or GSTT2 or GSTZ1 or GSTT2B or GSTM1 or GSTM5 or GSTM3 or MGST3 or PTGES or GSTO1 or HPGDS or GSTM4 or GSTA4 or GSTA3 or GSTA5 or GSTK1 or GSTM2 or GSTA1 or GSTA2
   Evidence: PMID 9755286

51. MAR01387, EC 1.1.1.188
   H+ + NADPH + S-(9-deoxy-delta12-PGD2)-glutathione <=> NADP+ + S-(11-hydroxy-9-deoxy-delta12-PGD2)-glutathione  (cytosol)
   Genes: AKR1C3
   Evidence: PMID 9755286

52. MAR01388, EC 1.13.11.33
   dihomo-gamma-linolenate + O2 => 15-HpETrE  (cytosol)
   Genes: ALOX15 or ALOX15B Closed in the default model.

53. MAR01389
   15(S)-HETrE + H2O => 15-HpETrE + 2 H+  (cytosol)
   Evidence: PMID 10617998, 1329675 Closed in the default model.

54. MAR01390, EC 1.14.99.1
   dihomo-gamma-linolenate + 2 O2 => prostaglandin G1  (cytosol)
   Genes: PTGS2 or PTGS1
   Evidence: PMID 9115911, 9732298 Closed in the default model.

55. MAR01391, EC 1.14.99.1
   dihomo-gamma-linolenate + 2 O2 => prostaglandin G1  (endoplasmic reticulum)
   Genes: PTGS2 or PTGS1
   Evidence: PMID 9115911, 9732298

56. MAR01393, EC 1.14.99.1
   2 H+ + prostaglandin G1 <=> H2O + prostaglandin H1  (endoplasmic reticulum)
   Genes: PTGS2 or PTGS1

57. MAR01395, EC 4.2.1.-
   H2O + prostaglandin A1 => prostaglandin E1  (cytosol)
   Genes: RPP14 or SCARF2
   Evidence: PMID 234423 Closed in the default model.

58. MAR01394, EC 5.3.99.3
   prostaglandin E1 => prostaglandin H1  (cytosol)
   Genes: PTGES3 or PTGES2 or PTGES
   Evidence: PMID 9732298, 9115911 Closed in the default model.

59. MAR01398, EC 2.5.1.18
   GSH + prostaglandin A1 <=> S-(PGA1)-glutathione  (cytosol)
   Genes: MGST1 or GSTO2 or GSTP1 or MGST2 or GSTT2 or GSTZ1 or GSTT2B or GSTM1 or GSTM5 or GSTM3 or MGST3 or PTGES or GSTO1 or HPGDS or GSTM4 or GSTA4 or GSTA3 or GSTA5 or GSTK1 or GSTM2 or GSTA1 or GSTA2
   Evidence: PMID 9755286

60. MAR01401, EC 5.3.3.9
   prostaglandin A1 => prostaglandin C1  (cytosol)
   Evidence: PMID 234423 Closed in the default model.

61. MAR01402, EC 5.3.3.9
   prostaglandin B1 => prostaglandin C1  (cytosol)
   Evidence: PMID 234423 Closed in the default model.

Genes: PTGS2, PTGS1, PTGIS, PTGES3, PTGES2, PTGES, TBXAS1, RPP14, SCARF2, AKR1C3, DHRS4, CBR1, CBR3, PTGDS, HPGDS, HPGD, FAAH, MGST1, GSTO2, GSTP1, MGST2, GSTT2, GSTZ1, GSTT2B, GSTM1, GSTM5, GSTM3, MGST3, GSTO1, GSTM4, GSTA4, GSTA3, GSTA5, GSTK1, GSTM2, GSTA1, GSTA2, ALOX15, ALOX15B